Cholesterol biosynthesis 1 (Bloch pathway) in Homo sapiens
Subsystem of blankName (saracardoso/Metabolic_Models), a genome-scale metabolic model of Homo sapiens. It holds 27 reactions and 21 genes.

1. MAR01440, EC 1.1.1.34
   2 H+ + HMG-CoA + 2 NADPH → (R)-mevalonate + CoA + 2 NADP+  (cytosol)
   Genes: HMGCR
   Evidence: PMID 10698924, 11108725, 12454262, 3745272, 3883347
   KEGG R02082; MetaNetX MNXR100659, MNXR107304

2. MAR01445, EC 2.7.1.36
   (R)-mevalonate + ATP → (R)-5-phosphomevalonate + ADP + H+  (cytosol)
   Genes: MVK
   Evidence: PMID 1377680, 14730012, 11108725, 11111075, 12121718, 14730012, 17180682, 7904598
   Rhea 17066, 17065; KEGG R02245; MetaNetX MNXR101495, MNXR124220

3. MAR01448, EC 2.7.4.2
   (R)-5-diphosphomevalonate + ADP ⇌ (R)-5-phosphomevalonate + ATP  (cytosol)
   Genes: PMVK
   Evidence: PMID 16519518, 14729858, 10191291, 11108725, 12121718, 14729858, 17180682, 8663599
   Rhea 16344, 16341; KEGG R03245; MetaNetX MNXR103043, MNXR124726

4. MAR01454, EC 5.3.3.2
   isopentenyl-pPP → dimethylallyl-PP  (cytosol)
   Genes: IDI1 or IDI2
   Evidence: PMID 8806705, 11108725, 12121718, 17180682, 8806705
   KEGG R01123; MetaNetX MNXR100796

5. MAR01465, EC 2.5.1.21
   PPi + presqualene-PP ⇌ 2 farnesyl-PP  (cytosol)
   Genes: FDFT1
   Evidence: PMID 10896663, 11108725, 1527001, 17180682, 7864626, 8509416
   KEGG R00702; MetaNetX MNXR103264

6. MAR01467, EC 2.5.1.21
   H+ + NADPH + presqualene-PP → NADP+ + PPi + squalene  (cytosol)
   Genes: FDFT1
   Evidence: PMID 10896663, 10449533, 1527001, 7864626, 8509416
   KEGG R02872; MetaNetX MNXR104539

7. MAR01470, EC 1.14.13.132
   H+ + NADPH + O2 + squalene → H2O + NADP+ + squalene 2,3-oxide  (cytosol)
   Genes: SQLE
   Evidence: PMID 10666321, 10484604, 10666321, 11108725, 7946524, 8993542
   KEGG R02874; MetaNetX MNXR104447

8. MAR01473, EC 5.4.99.7
   squalene 2,3-oxide → lanosterol  (cytosol)
   Genes: LSS
   Evidence: PMID 8593458, 5918048, 10484604, 11108725, 7639730, 7946524, 8993542
   KEGG R03199; MetaNetX MNXR101117, MNXR124219

9. MAR01477, EC 1.14.13.70
   H+ + lanosterol + NADPH + O2 → 4,4-dimethyl-14alpha-hydroxymethyl-5alpha-cholesta-8,24-dien-3beta-ol + H2O + NADP+  (cytosol)
   Genes: CYP51A1

10. MAR01478, EC 1.14.13.70
   4,4-dimethyl-14alpha-hydroxymethyl-5alpha-cholesta-8,24-dien-3beta-ol + H+ + NADPH + O2 → 4,4-dimethyl-14alpha-formyl-5alpha-cholesta-8,24-dien-3beta-ol + 2 H2O + NADP+  (cytosol)
   Genes: CYP51A1

11. MAR01479, EC 1.14.13.70
   4,4-dimethyl-14alpha-formyl-5alpha-cholesta-8,24-dien-3beta-ol + NADPH + O2 → 4,4-dimethyl-5alpha-cholesta-8,14,24-trien-3beta-ol + formate + H2O + NADP+  (cytosol)
   Genes: CYP51A1
   Evidence: PMID 11111101
   KEGG R05640

12. MAR01484, EC 1.3.1.70
   4,4-dimethyl-5alpha-cholesta-8,14,24-trien-3beta-ol + H+ + NADPH → 14-demethyllanosterol + NADP+  (cytosol)
   Genes: LBR or TM7SF2
   Evidence: PMID 16784888, 11969204, 7946524
   KEGG R05639; MetaNetX MNXR109728, MNXR124241

13. MAR01490, EC 1.14.13.72
   14-demethyllanosterol + H+ + NADPH + O2 → 4alpha-hydroxymethyl-4beta-methyl-5alpha-cholesta-8,24-dien-3beta-ol + H2O + NADP+  (cytosol)
   Genes: MSMO1 or FAXDC2
   KEGG R07509

14. MAR01493, EC 1.14.13.72
   4alpha-hydroxymethyl-4beta-methyl-5alpha-cholesta-8,24-dien-3beta-ol + H+ + NADPH + O2 → 4alpha-formyl-4beta-methyl-5alpha-cholesta-8,24-dien-3beta-ol + 2 H2O + NADP+  (cytosol)
   Genes: MSMO1 or FAXDC2

15. MAR01494, EC 1.14.13.72
   4alpha-formyl-4beta-methyl-5alpha-cholesta-8,24-dien-3beta-ol + H+ + NADPH + O2 → 4alpha-carboxy-4beta-methyl-5alpha-cholesta-8,24-dien-3beta-ol + H2O + NADP+  (cytosol)
   Genes: MSMO1 or FAXDC2

16. MAR01495, EC 1.1.1.170
   4alpha-carboxy-4beta-methyl-5alpha-cholesta-8,24-dien-3beta-ol + NADP+ → 3-keto-4-methylzymosterol + CO2 + H+ + NADPH  (cytosol)
   Genes: NSDHL or MAGEA2B or MAGEA2
   Evidence: PMID 10369263, 11969204, 12837764, 14506130, 7946524
   KEGG R07494; MetaNetX MNXR111122 Closed in the default model.

17. MAR01500, EC 1.1.1.270
   3-keto-4-methylzymosterol + 3 H+ + NADP+ ⇌ 4alpha-methylzymosterol + NADPH  (cytosol)
   Genes: HSD17B7
   Evidence: PMID 11969204, 10544267, 12732193, 12829805
   KEGG R07495; MetaNetX MNXR111123, MNXR124772

18. MAR01502, EC 1.14.13.72
   4alpha-methylzymosterol + H+ + NADPH + O2 → 4alpha-hydroxymethyl-5alpha-cholesta-8,24-dien-3beta-ol + H2O + NADP+  (cytosol)
   Genes: MSMO1 or FAXDC2

19. MAR01503, EC 1.14.13.72
   4alpha-hydroxymethyl-5alpha-cholesta-8,24-dien-3beta-ol + H+ + NADPH + O2 → 4alpha-formyl-5alpha-cholesta-8,24-dien-3beta-ol + 2 H2O + NADP+  (cytosol)
   Genes: MSMO1 or FAXDC2

20. MAR01504, EC 1.14.13.72
   4alpha-formyl-5alpha-cholesta-8,24-dien-3beta-ol + H+ + NADPH + O2 → 4alpha-carboxy-5alpha-cholesta-8,24-dien-3beta-ol + H2O + NADP+  (cytosol)
   Genes: MSMO1 or FAXDC2

21. MAR01505, EC 1.1.1.170
   4alpha-carboxy-5alpha-cholesta-8,24-dien-3beta-ol + NADP+ → 5alpha-cholesta-8,24-dien-3-one + CO2 + H+ + NADPH  (cytosol)
   Genes: NSDHL
   Evidence: PMID 14506130
   MetaNetX MNXR124242

22. MAR01509, EC 1.1.1.270
   5alpha-cholesta-8,24-dien-3-one + H+ + NADPH → NADP+ + zymosterol  (cytosol)
   Genes: HSD17B7
   Evidence: PMID 11969204
   MetaNetX MNXR124771

23. MAR01512, EC 5.3.3.5
   zymosterol → 5alpha-cholesta-7,24-dien-3beta-ol  (cytosol)
   Genes: EBP
   Evidence: PMID 10391218, 10391219, 12133002, 2422166, 7946524
   KEGG R04804; MetaNetX MNXR109128, MNXR96689

24. MAR01516, EC 1.14.21.6
   5alpha-cholesta-7,24-dien-3beta-ol + H+ + NADPH + O2 → 7-dehydrodesmosterol + 2 H2O + NADP+  (cytosol)
   Genes: SC5D
   Evidence: PMID 12189593, 12812989, 11969204
   KEGG R04667; MetaNetX MNXR101244, MNXR109034

25. MAR01519, EC 1.3.1.21
   7-dehydrodesmosterol + H+ + NADPH → desmosterol + NADP+  (cytosol)
   Genes: DHCR7
   Evidence: PMID 9465114, 15670717, 9465114, 11111101
   KEGG R03724; MetaNetX MNXR124776, MNXR97383

26. MAR01526, EC 1.3.1.72
   desmosterol + H+ + NADPH → cholesterol + NADP+  (cytosol)
   Genes: DHCR24
   Evidence: PMID 11519011, 15670717, 7946524, 9465114
   KEGG R01457; MetaNetX MNXR107005, MNXR124245 Closed in the default model.

27. MAR01496, EC 1.1.1.170
   4alpha-carboxy-4beta-methyl-5alpha-cholesta-8,24-dien-3beta-ol + NAD+ → 3-keto-4-methylzymosterol + CO2 + H+ + NADH  (cytosol)
   Genes: NSDHL
   Evidence: PMID 14506130, 10369263, 11969204, 12837764, 14506130, 7946524
   MetaNetX MNXR124238

Genes: HMGCR, MVK, PMVK, IDI1, IDI2, FDFT1, SQLE, LSS, CYP51A1, LBR, TM7SF2, MSMO1, FAXDC2, NSDHL, MAGEA2B, MAGEA2, HSD17B7, EBP, SC5D, DHCR7, DHCR24